Pyrimidine metabolism in an organism or community that the file does not name
Subsystem of Model Exported from COBRA Toolbox (emilpaulitz/PCM), a genome-scale metabolic model of an organism or community that the file does not name. It holds 31 reactions and 9 genes.

- NADP+ + 5,6-Dihydrouracil <=> NADPH + H+, proton + Uracil in the chloroplast. 5,6-Dihydrouracil:NADP+ oxidoreductase (EC 1.3.1.2), encoded by At3g17810.
- Adenosine 5-triphosphate + H+, proton + dTDP <=> Adenosine 5-diphosphate + dTTP in the chloroplast. ATP:dTDP phosphotransferase (EC 2.7.4.6), encoded by At4g11010 or At4g23900 or At5g63310.
- Adenosine 5-triphosphate + Uridine 5-phosphate <=> Adenosine 5-diphosphate + Uridine diphosphate in the chloroplast. ATP:UMP phosphotransferase (EC 2.7.4.14, 2.7.4.22), encoded by At3g18680.
- Adenosine 5-triphosphate + H+, proton + dCDP <=> Adenosine 5-diphosphate + dCTP in the chloroplast. ATP:dCDP phosphotransferase (EC 2.7.4.6), encoded by At4g11010 or At4g23900 or At5g63310.
- Adenosine 5-triphosphate + dUDP <=> Adenosine 5-diphosphate + dUTP in the chloroplast. ATP:dUDP phosphotransferase (EC 2.7.4.6), encoded by At4g11010 or At4g23900 or At5g63310.
- Adenosine 5-triphosphate + Cytidine 5-monophosphate <=> Adenosine 5-diphosphate + CDP in the chloroplast. ATP:CMP phosphotransferase (EC 2.7.4.14, 2.7.4.25), no gene assigned. Imported from aragem model, gpr from Uniprot
- Adenosine 5-triphosphate + CDP => Adenosine 5-diphosphate + Cytidine triphosphate in the chloroplast. ATP:CDP phosphotransferase (EC 2.7.4.6), encoded by ATAre_2_5G61400.
- 3 H+, proton + CDP + Thioredoxin => H2O, water + dCDP + Thioredoxin disulfide in the chloroplast. 2'-deoxycytidine diphosphate:oxidized-thioredoxin 2'-oxidoreductase (EC 1.17.4.1), no gene assigned. Evidence and GPR from Uniprot or BRENDA
- H2O, water + Cytidine 5-monophosphate => Orthophosphate + Cytidine in the chloroplast. cytidine-5'-monophosphate phosphohydrolase (EC 3.1.3.5, 3.1.3.91), no gene assigned. Evidence and GPR from Uniprot or BRENDA
- Adenosine 5-triphosphate + Cytidine => Adenosine 5-diphosphate + Cytidine 5-monophosphate + H+, proton in the chloroplast. ATP:cytidine 5'-phosphotransferase (EC 2.7.1.213, 2.7.1.48), encoded by At3g27190 or At5g40870. Imported from aragem model, gpr from Uniprot
- Adenosine 5-triphosphate + H+, proton + dTMP => Adenosine 5-diphosphate + dTDP in the chloroplast. ATP:dTMP phosphotransferase (EC 2.7.4.12, 2.7.4.9), no gene assigned. Imported from aragem model, gpr from Uniprot
- Adenosine 5-triphosphate + H+, proton + Deoxyuridine => Adenosine 5-diphosphate + dUMP in the chloroplast. ATP:deoxyuridine 5'-phosphotransferase (EC 2.7.1.145, 2.7.1.21), no gene assigned. Imported from aragem model, gpr from Uniprot
- NADPH + H+, proton + 5,10-Methylenetetrahydrofolate + dUMP => NADP+ + 5,6,7,8-Tetrahydrofolate + dTMP in the chloroplast. 5,10-methylenetetrahydrofolate,NADPH:dUMP C-methyltransferase (EC 2.1.1.148), no gene assigned. Evidence and GPR from Uniprot or BRENDA
- H2O, water + H+, proton + dUTP => Diphosphate, Pyrophosphate + dUMP in the chloroplast. dUTP nucleotidohydrolase (EC 3.6.1.23), no gene assigned. Evidence and GPR from Uniprot or BRENDA
- Diphosphate, Pyrophosphate + Uridine 5-phosphate <=> Uracil + 5-Phosphoribosyl 1-pyrophosphate in the chloroplast. UMP:diphosphate phospho-alpha-D-ribosyltransferase (EC 2.4.2.9), encoded by At3g53900.
- 2 H+, proton + Uracil + D-Ribose 5-phosphate <=> H2O, water + Pseudouridine 5'-phosphate in the chloroplast. uracil hydro-lyase (adding D-ribose 5-phosphate;pseudouridine-5'-phosphate-forming) (EC 4.2.1.70), no gene assigned. Evidence and GPR from Uniprot or BRENDA
- H2O, water + Uridine 5-phosphate => Orthophosphate + Uridine in the chloroplast. uridine 5'-monophosphate phosphohydrolase (EC 3.1.3.5), no gene assigned. Evidence and GPR from Uniprot or BRENDA
- Adenosine 5-triphosphate + Uridine => Adenosine 5-diphosphate + H+, proton + Uridine 5-phosphate in the chloroplast. ATP:uridine 5'-phosphotransferase (EC 2.7.1.213, 2.7.1.48), encoded by At3g27190 or At5g40870. Imported from aragem model, gpr from Uniprot
- H2O, water + H+, proton + 3-Ureidopropionate => CO2, carbon dioxide + Ammonia + beta-Alanine in the chloroplast. 3-ureidopropanoate amidohydrolase (EC 3.5.1.6), no gene assigned. Evidence and GPR from Uniprot or BRENDA
- H2O, water + H+, proton + Cytidine => Ammonia + Uridine in the chloroplast. cytidine aminohydrolase (EC 3.5.4.5), no gene assigned. Evidence and GPR from Uniprot or BRENDA
- Guanosine triphosphate + Uridine => Guanosine diphosphate + H+, proton + Uridine 5-phosphate in the chloroplast. GTP:uridine 5'-phosphotransferase (EC 2.7.1.48), encoded by At3g27190 or At5g40870. Imported from aragem model, gpr from Uniprot
- Formate + Uridine triphosphate + H+, proton => H2O, water + CO2, carbon dioxide + dUTP in the chloroplast. UTP:formate 2'-oxidoreductase (EC 1.1.98.6), no gene assigned. Evidence and GPR from Uniprot or BRENDA
- H2O, water + dUTP => Orthophosphate + H+, proton + dUDP in the chloroplast. dUTP nucleotidohydrolase (EC 3.6.1.39), no gene assigned. Evidence and GPR from Uniprot or BRENDA
- Adenosine 5-triphosphate + H+, proton + Pseudouridine => Adenosine 5-diphosphate + Pseudouridine 5'-phosphate in the chloroplast. ATP:pseudouridine 5'-phosphotransferase (EC 2.7.1.83), no gene assigned. Evidence and GPR from Uniprot or BRENDA
- H2O, water + H+, proton + Deoxycytidine => Ammonia + Deoxyuridine in the chloroplast. deoxycytidine aminohydrolase (EC 3.5.4.5), no gene assigned. Evidence and GPR from Uniprot or BRENDA
- H2O, water + H+, proton + dCMP => Ammonia + dUMP in the chloroplast. dCMP aminohydrolase (EC 3.5.4.12), no gene assigned. Evidence and GPR from Uniprot or BRENDA
- H2O, water + 5,6-Dihydrouracil <=> 3-Ureidopropionate in the chloroplast. 5,6-dihydrouracil amidohydrolase (EC 3.5.2.2), no gene assigned. Evidence and GPR from Uniprot or BRENDA
- H2O, water + dCTP => Ammonia + 3 H+, proton + dUTP in the chloroplast. dCTP aminohydrolase (EC 3.5.4.13), no gene assigned. Evidence and GPR from Uniprot or BRENDA
- Guanosine triphosphate + Cytidine => Guanosine diphosphate + Cytidine 5-monophosphate + H+, proton in the chloroplast. GTP:cytidine 5'-phosphotransferase (EC 2.7.1.48), encoded by At3g27190 or At5g40870. Imported from aragem model, gpr from Uniprot
- Adenosine 5-triphosphate + Uridine diphosphate => Adenosine 5-diphosphate + Uridine triphosphate in the chloroplast. ATP:UDP phosphotransferase (EC 2.7.4.6), encoded by ATAre_2_5G61400.
- Uridine diphosphate + Thioredoxin => H2O, water + dUDP + Thioredoxin disulfide in the chloroplast. 2'-deoxyuridine 5'-diphosphate:oxidized-thioredoxin 2'-oxidoreductase (EC 1.17.4.1), no gene assigned. Evidence and GPR from Uniprot or BRENDA